AGORA2 Escherichia coli O104 H4 str 11 3677: Histidine metabolism
Organism: Escherichia coli O104 H4 str 11 3677
16 reactions and 18 genes.

1. ATP phosphoribosyltransferase (ATPPRT), EC 2.4.2.17
   ATP + 5-Phospho-alpha-D-ribose 1-diphosphate -> Diphosphate + 1-(5-Phosphoribosyl)-ATP  (cytosol)
   Genes: 1048334.3.2820_1.peg

2. phosphoribosyl-ATP pyrophosphatase (PRATPP), EC 3.6.1.31
   H2O + 1-(5-Phosphoribosyl)-ATP -> H+ + Diphosphate + 1-(5-Phosphoribosyl)-AMP  (cytosol)
   Genes: 1048334.3.2827_5_4.peg

3. phosphoribosyl-AMP cyclohydrolase (PRAMPC), EC 3.5.4.19
   H2O + 1-(5-Phosphoribosyl)-AMP -> 1-(5-Phosphoribosyl)-5-[(5-phosphoribosylamino)methylideneamino]imidazole-4-carboxamide  (cytosol)
   Genes: 1048334.3.2827_5_4.peg

4. 1-(5-phosphoribosyl)-5-[(5-phosphoribosylamino)methylideneamino)imidazole-4-carboxamide isomerase (PRMICI), EC 5.3.1.16
   1-(5-Phosphoribosyl)-5-[(5-phosphoribosylamino)methylideneamino]imidazole-4-carboxamide <-> 5-[(5-phospho-1-deoxyribulos-1-ylamino)methylideneamino]-1-(5-phosphoribosyl)imidazole-4-carboxamide  (cytosol)
   Genes: 1048334.3.2825_6.peg

5. Imidazole-glycerol-3-phosphate synthase (IG3PS), EC 2.4.2.-
   L-glutamine + 5-[(5-phospho-1-deoxyribulos-1-ylamino)methylideneamino]-1-(5-phosphoribosyl)imidazole-4-carboxamide -> 5-Amino-1-(5-Phospho-D-ribosyl)imidazole-4-carboxamide + D-erythro-1-(Imidazol-4-yl)glycerol 3-phosphate + L-glutamate + H+  (cytosol)
   Genes: 1048334.3.2824_7.peg

6. imidazoleglycerol-phosphate dehydratase (IGPDH), EC 4.2.1.19
   D-erythro-1-(Imidazol-4-yl)glycerol 3-phosphate -> H2O + 3-(Imidazol-4-yl)-2-oxopropyl phosphate  (cytosol)
   Genes: 1048334.3.2823_11_8.peg

7. Histidinol-phosphate aminotransferase (EC 2.6.1.9) (HSTPTr)
   2-Oxoglutarate + L-Histidinol phosphate <-> L-glutamate + 3-(Imidazol-4-yl)-2-oxopropyl phosphate  (cytosol)
   Genes: 1048334.3.2822_9.peg

8. formimidoylglutamase (FGLU), EC 3.5.3.8
   N-Formimidoyl-L-glutamate + H2O + H+ -> Formamide + L-glutamate  (cytosol)
   Genes: EUFG_RS01520

9. histidinol-phosphatase (HISTP), EC 3.1.3.15
   H2O + L-Histidinol phosphate -> L-Histidinol + phosphate  (cytosol)
   Genes: 1048334.3.2823_11_8.peg

10. histidinol dehydrogenase (HISTD), EC 1.1.1.23
   H2O + L-Histidinol + 2 NAD+ -> 3 H+ + L-histidine + 2 NADH  (cytosol)
   Genes: 1048334.3.2821_15.peg

11. Histidine Decarboxylase (HISDC), EC 4.1.1.22, 4.1.1.28
   H+ + L-histidine -> CO2 + Histamine  (cytosol)
   Genes: WP_001005579.1 or EUFG_RS01735

12. L-histidinol:NAD+ oxidoreductase (HISTDOX)
   L-Histidinol + NAD+ <-> H+ + L-Histidinal + NADH  (cytosol)
   Genes: (EUFG_RS11990 or WP_001386882.1) or (WP_001386882.1 or EUFG_RS11990)

13. L-histidinal:NAD+ oxidoreductase (HISTLOX)
   H2O + L-Histidinal + NAD+ -> 2 H+ + L-histidine + NADH  (cytosol)
   Genes: (EUFG_RS11990 or WP_001386882.1) or (WP_001386882.1 or EUFG_RS11990)

14. Imidazole Acetaldeyde Dehydrogenase (IMACTD), EC 1.2.1.3
   H2O + imidazole-4-acetaldehyde + NAD+ -> 2 H+ + imidazol-4-ylacetate + NADH  (cytosol)
   Genes: WP_000153502.1 or WP_001075711.1 or WP_000183978.1 or WP_000115944.1

15. iad[c] amidohydrolase (INHINDH), EC 3.5.1.4
   H2O + Indole-3-acetamide -> indole-3-acetate + Ammonium  (cytosol)
   Genes: EUFG_RS22560

16. N-Formyl-L-aspartate amidohydrolase (NFASPAH)
   H2O + N-Formyl-L-aspartate <-> L-aspartate + Formate  (cytosol)
   Genes: EUFG_RS13655